One subsystem of M_tuberculosis_iNJ661m (ankueken/network_reduction_by_balanced_complexes), a genome-scale metabolic model of an organism or community that the file does not name: 16 reactions.
The model file names no subsystems; reactions are grouped by the subsystem or pathway that their identifiers have in BiGG, VMH, KEGG or MetaCyc, so a group may be only a fragment of its pathway.

- ATP C10H12N5O13P3 + L-Lysine + UDP-N-acetylmuramoyl-L-alanyl-D-glutamate -> ADP C10H12N5O10P2 + H+ + Phosphate + UDP-N-acetylmuramoyl-L-alanyl-D-glutamyl-L-lysine in the cytosol. UAAGLS1 (EC 6.3.2.7), no gene assigned.
- D-Alanyl-D-alanine + ATP C10H12N5O13P3 + UDP-N-acetylmuramoyl-L-alanyl-D-glutamyl-L-lysine -> ADP C10H12N5O10P2 + Phosphate + UDP-N-acetylmuramoyl-L-alanyl-D-glutamyl-L-lysyl-D-alanyl-D-alanine in the cytosol. UDP N acetylmuramoyl L alanyl D glutamyl L lysyl D alanyl D alanine synthetase alpha glutamate (EC 6.3.2.10), no gene assigned.
- UDP-N-acetylmuramoyl-L-alanyl-D-glutamyl-L-lysyl-D-alanyl-D-alanine + Undecaprenyl phosphate -> Undecaprenyl-diphospho-N-acetylmuramoyl-L-alanyl-D-glutamyl-L-lysyl-D-alanyl-D-alanine + UMP C9H11N2O9P in the cytosol. Phospho N acetylmuramoyl pentapeptide transferase alpha glutamate (EC 2.7.8.13), no gene assigned.
- Undecaprenyl-diphospho-N-acetylmuramoyl-L-alanyl-D-glutamyl-L-lysyl-D-alanyl-D-alanine + UDP-N-acetyl-D-glucosamine -> H+ + Undecaprenyl-diphospho-N-acetylmuramoyl-(N-acetylglucosamine)-L-alanyl-D-glutamyl-L-lysyl-D-alanyl-D-alanine + UDP C9H11N2O12P2 in the cytosol. UDP N acetylglucosamine N acetylmuramyl pentapeptide pyrophosphoryl undecaprenol N acetylglucosamine transferase (EC 2.4.1.227), no gene assigned.
- Undecaprenyl-diphospho-N-acetylmuramoyl-(N-acetylglucosamine)-L-alanyl-D-glutamyl-L-lysyl-D-alanyl-D-alanine -> H+ + Peptidoglycan subunit (for Mycobacterium tuberculosis) + Undecaprenyl diphosphate in the cytosol. PPTGS TB1, no gene assigned.
- ATP C10H12N5O13P3 + L-Lysine + UDP-N-acetylmuramoyl-L-alanyl-D-glutamate -> ADP C10H12N5O10P2 + H+ + Phosphate + UDP-N-acetylmuramoyl-L-alanyl-gamma-D-glutamyl-L-lysine in the cytosol. UDP-N-acetylmuramoyl-L-alanyl-D-glutamyl-L-lysine synthetase (gamma-glutamate) (EC 6.3.2.7), no gene assigned.
- D-Alanyl-D-alanine + ATP C10H12N5O13P3 + UDP-N-acetylmuramoyl-L-alanyl-gamma-D-glutamyl-L-lysine -> ADP C10H12N5O10P2 + Phosphate + UDP-N-acetylmuramoyl-L-alanyl-gamma-D-glutamyl-L-lysyl-D-alanyl-D-alanine in the cytosol. UDP-N-acetylmuramoyl-L-alanyl-D-glutamyl-L-lysyl-D-alanyl-D-alanine synthetase (gamma-glutamate) (EC 6.3.2.10), no gene assigned.
- UDP-N-acetylmuramoyl-L-alanyl-gamma-D-glutamyl-L-lysyl-D-alanyl-D-alanine + Undecaprenyl phosphate -> Undecaprenyl-diphospho-N-acetylmuramoyl-L-alanyl-gamma-D-glutamyl-L-lysyl-D-alanyl-D-alanine + UMP C9H11N2O9P in the cytosol. Phospho-N-acetylmuramoyl-pentapeptide-transferase (gamma-glutamate) (EC 2.7.8.13), no gene assigned.
- Undecaprenyl-diphospho-N-acetylmuramoyl-L-alanyl-gamma-D-glutamyl-L-lysyl-D-alanyl-D-alanine + UDP-N-acetyl-D-glucosamine -> H+ + Undecaprenyl-diphospho-N-acetylmuramoyl-(N-acetylglucosamine)-L-alanyl-gamma-D-glutamyl-L-lysyl-D-alanyl-D-alanine + UDP C9H11N2O12P2 in the cytosol. UDP-N-acetylglucosamine-N-acetylmuramyl-(pentapeptide)pyrophosphoryl-undecaprenol N-acetylglucosamine transferase (EC 2.4.1.227), no gene assigned.
- Undecaprenyl-diphospho-N-acetylmuramoyl-(N-acetylglucosamine)-L-alanyl-gamma-D-glutamyl-L-lysyl-D-alanyl-D-alanine -> H+ + Peptidoglycan subunit (for Mycobacterium tuberculosis) + Undecaprenyl diphosphate in the cytosol. PPTGS TB2, no gene assigned.
- L-Alanine + ATP C10H12N5O13P3 + UDP-N-glycolylmuramate -> ADP C10H12N5O10P2 + H+ + Phosphate + UDP-N-glycolylmuramoyl-L-alanine in the cytosol. UGMAS, no gene assigned.
- ATP C10H12N5O13P3 + D-Glutamate + UDP-N-glycolylmuramoyl-L-alanine -> ADP C10H12N5O10P2 + H+ + Phosphate + UDP-N-glycolylmuramoyl-L-alanyl-D-glutamate in the cytosol. UGMAGS, no gene assigned.
- 26dap_M + ATP C10H12N5O13P3 + UDP-N-glycolylmuramoyl-L-alanyl-D-glutamate -> ADP C10H12N5O10P2 + H+ + Phosphate + UDP-N-glycolylmuramoyl-L-alanyl-D-gamma-glutamyl-meso-2,6-diaminopimelate in the cytosol. UGAGDS, no gene assigned.
- D-Alanyl-D-alanine + ATP C10H12N5O13P3 + UDP-N-glycolylmuramoyl-L-alanyl-D-gamma-glutamyl-meso-2,6-diaminopimelate -> ADP C10H12N5O10P2 + H+ + Phosphate + UDP-N-glycolylmuramoyl-L-alanyl-D-glutamyl-meso-2,6-diaminopimeloyl-D-alanyl-D-alanine in the cytosol. UGMDDS2, no gene assigned.
- Undecaprenyl phosphate + UDP-N-glycolylmuramoyl-L-alanyl-D-glutamyl-meso-2,6-diaminopimeloyl-D-alanyl-D-alanine -> Undecaprenyl-diphospho-N-glycolylmuramoyl-L-alanyl-D-glutamyl-meso-2,6-diaminopimeloyl-D-alanyl-D-alanine + UMP C9H11N2O9P in the cytosol. PGPPT3, no gene assigned.
- UDP-N-acetyl-D-glucosamine + Undecaprenyl-diphospho-N-glycolylmuramoyl-L-alanyl-D-glutamyl-meso-2,6-diaminopimeloyl-D-alanyl-D-alanine -> H+ + UDP C9H11N2O12P2 + Undecaprenyl-diphospho-N-glycolylmuramoyl-(N-acetylglucosamine)-L-ala-D-glu-meso-2,6-diaminopimeloyl-D-ala-D-ala in the cytosol. UGGPT3, no gene assigned.

Subsystem: Peptidoglycan Metabolism